Pathway: Metabolic pathways - Streptomyces armeniacus (part 8 of 8)
KEGG pathway sarm01100
Organism: Streptomyces armeniacus (Prokaryotes > Bacteria > Actinomycetota > Streptomyces)
Derived from the reference map by orthology, which does not show that the pathway is active here.

## Further reactions
Pectate <=> 4-(4-Deoxy-alpha-D-gluc-4-enuronosyl)-D-galacturonate. Pectate <=> 4-(4-Deoxy-alpha-D-gluc-4-enuronosyl)-D-galacturonate + Pectate (R02361, EC 4.2.2.2). Catalysed by pectate lyase: DVA86_03695.
CDP-diacylglycerol <=> Phosphatidylglycerophosphate. CDP-diacylglycerol + sn-Glycerol 3-phosphate <=> CMP + Phosphatidylglycerophosphate (R01801, EC 2.7.8.5). Catalysed by CDP-diacylglycerol---glycerol-3-phosphate 3-phosphatidyltransferase: pgsA (DVA86_26035).
CDP-diacylglycerol + Phosphatidylglycerol <=> Cardiolipin. Phosphatidylglycerol + CDP-diacylglycerol <=> Cardiolipin + CMP (R02030, EC 2.7.8.41). Catalysed by cardiolipin synthase (CMP-forming): DVA86_19040.
D-Glucose 6-phosphate <=> D-Glucose. ATP + D-Glucose <=> ADP + D-Glucose 6-phosphate (R00299, EC 2.7.1.2). Catalysed by glucokinase: DVA86_00345, DVA86_02310, DVA86_04390, DVA86_08105, DVA86_19300, DVA86_26540.
D-Glucose 6-phosphate <=> D-Fructose 6-phosphate (R00771, EC 5.3.1.9). Catalysed by glucose-6-phosphate isomerase: DVA86_10350.
D-Glucose 6-phosphate <=> 1D-myo-Inositol 3-phosphate (R07324, EC 5.5.1.4). Catalysed by myo-inositol-1-phosphate synthase: DVA86_00975, DVA86_24395.
D-Ornithine <=> 5-Amino-2-oxopentanoic acid. D-Ornithine + H2O + Oxygen <=> 5-Amino-2-oxopentanoic acid + Ammonia + Hydrogen peroxide (R02457, EC 1.4.3.3). Catalysed by D-amino-acid oxidase: DVA86_07875.
D-Ornithine <=> D-Arginine. D-Arginine + H2O <=> D-Ornithine + Urea (R02458, EC 3.5.3.10). Catalysed by guanidinobutyrase / D-arginase: speB (DVA86_12035).
Lactosylceramide <=> Glucosylceramide. Lactosylceramide + H2O <=> Glucosylceramide + D-Galactose (R03355, EC 3.2.1.23). Catalysed by beta-galactosidase: DVA86_04080, DVA86_17060.
Lactosylceramide sulfate <=> Gangliotriaosylceramide-II3 sulfate. Gangliotriaosylceramide-II3 sulfate + H2O <=> Lactosylceramide sulfate + N-Acetyl-D-galactosamine (R12963, EC 3.2.1.52). Catalysed by hexosaminidase: DVA86_11335, DVA86_11985, DVA86_27025.
Glutathione <=> Cys-Gly. Glutathione + H2O <=> Cys-Gly + L-Glutamate (R00494, EC 3.4.19.13). Catalysed by gamma-glutamyltranspeptidase / glutathione hydrolase: ggt (DVA86_00385), DVA86_00420, DVA86_13675.
Cys-Gly <=> Glycine + L-Cysteine. Cys-Gly + H2O <=> L-Cysteine + Glycine (R00899, EC 3.4.11.1, 3.4.11.2). Catalysed by leucyl aminopeptidase: DVA86_09195; aminopeptidase N: pepN (DVA86_23330), pepN (DVA86_23615), pepN (DVA86_33530).
Glutathione <=> (5-L-Glutamyl)-L-amino acid. Glutathione + L-Amino acid <=> Cys-Gly + (5-L-Glutamyl)-L-amino acid (R01262, EC 2.3.2.2). Catalysed by gamma-glutamyltranspeptidase / glutathione hydrolase: ggt, DVA86_00420, DVA86_13675.
R-S-Glutathione <=> R-S-Cysteinylglycine. R-S-Glutathione + H2O <=> R-S-Cysteinylglycine + L-Glutamate (R03916, EC 2.3.2.2). Catalysed by gamma-glutamyltranspeptidase / glutathione hydrolase: ggt, DVA86_00420, DVA86_13675.
R-S-Cysteinylglycine <=> S-Substituted L-cysteine. R-S-Cysteinylglycine + H2O <=> S-Substituted L-cysteine + Glycine (R04951, EC 3.4.11.1, 3.4.11.2). Catalysed by leucyl aminopeptidase: DVA86_09195; aminopeptidase N: pepN.
L-Fucose <=> L-Fuculose (R03163, EC 5.3.1.25, 5.3.1.3). Catalysed by L-fucose/D-arabinose isomerase: DVA86_25485.
L-Fuculose 1-phosphate <=> Glycerone phosphate. L-Fuculose 1-phosphate <=> Glycerone phosphate + (S)-Lactaldehyde (R02262, EC 4.1.2.17). Catalysed by L-fuculose-phosphate aldolase: DVA86_17645.
L-Fucose <=> L-Fucono-1,5-lactone. L-Fucose + NAD+ <=> L-Fucono-1,5-lactone + NADH + H+ (R08926, EC 1.1.1.122). Catalysed by D-threo-aldose 1-dehydrogenase: DVA86_17190, DVA86_22525, DVA86_25835.
L-Fucono-1,5-lactone <=> L-Fuconate. L-Fucono-1,5-lactone + H2O <=> L-Fuconate (R10689, EC 3.1.1.120). Catalysed by L-fucono-1,5-lactonase: DVA86_30885.
Nitroalkane <=> Nitrite. Ethylnitronate + Oxygen + Reduced FMN <=> Acetaldehyde + Nitrite + FMN + H2O (R00025, EC 1.13.12.16). Catalysed by nitronate monooxygenase: DVA86_14455.
Peptide <=> L-Proline. Peptide + H2O <=> L-Proline + Peptide (R00135, EC 3.4.11.5). Catalysed by proline iminopeptidase: pip (DVA86_30215).
(R)-Malate <=> Pyruvate. (R)-Malate + NAD+ <=> Pyruvate + CO2 + NADH + H+ (R00215, EC 1.1.1.83). Catalysed by tartrate dehydrogenase/decarboxylase / D-malate dehydrogenase: DVA86_02425.
4-Hydroxy-2-oxoglutarate <=> Glyoxylate. 4-Hydroxy-2-oxoglutarate <=> Pyruvate + Glyoxylate (R00470, EC 4.1.3.42). Catalysed by 2-dehydro-3-deoxyphosphogluconate aldolase / (4S)-4-hydroxy-2-oxoglutarate aldolase: eda, DVA86_03570, DVA86_28360.
L-Asparagine <=> L-Aspartate. ATP + L-Aspartate + L-Glutamine + H2O <=> AMP + Diphosphate + L-Asparagine + L-Glutamate (R00578, EC 6.3.5.4). Catalysed by asparagine synthase (glutamine-hydrolysing): asnB (DVA86_07675), DVA86_10195, DVA86_18670.
ITP <=> IMP. ITP + H2O <=> IMP + Diphosphate (R00720, EC 3.6.1.66). Catalysed by XTP/dITP diphosphohydrolase: rdgB.
ITP <=> IDP. ATP + IDP <=> ADP + ITP (R00722, EC 2.7.4.6). Catalysed by nucleoside-diphosphate kinase: DVA86_17455.
Ethanol <=> Acetaldehyde. Ethanol + NADP+ <=> Acetaldehyde + NADPH + H+ (R00746, EC 1.1.1.2). Catalysed by alcohol dehydrogenase (NADP+): DVA86_15430, DVA86_20970.
Ethanol <=> Acetaldehyde. Ethanol + NAD+ <=> Acetaldehyde + NADH + H+ (R00754, EC 1.1.1.1). Catalysed by alcohol dehydrogenase, propanol-preferring: DVA86_02025.
D-Sorbitol <=> D-Fructose. D-Sorbitol + NAD+ <=> D-Fructose + NADH + H+ (R00875, EC 1.1.1.14). Catalysed by L-iditol 2-dehydrogenase: DVA86_08690.
Dolichyl phosphate D-mannose <=> GDP-mannose + Dolichyl phosphate. GDP-mannose + Dolichyl phosphate <=> GDP + Dolichyl phosphate D-mannose (R01009, EC 2.4.1.83). Catalysed by dolichol-phosphate mannosyltransferase: DVA86_12295.
D-Ribose <=> D-Ribose 5-phosphate. ATP + D-Ribose <=> ADP + D-Ribose 5-phosphate (R01051, EC 2.7.1.15). Catalysed by ribokinase: rbsK (DVA86_28800).
5-Methylcytosine <=> Thymine. 5-Methylcytosine + H2O <=> Thymine + Ammonia (R01411, EC 3.5.4.1). Catalysed by cytosine/creatinine deaminase: DVA86_05210.
1,4-beta-D-Xylan <=> D-Xylose. D-Xylose + 1,4-beta-D-Xylan <=> 1,4-beta-D-Xylan + H2O (R01433, EC 3.2.1.37). Catalysed by xylan 1,4-beta-xylosidase: DVA86_16080.
2-Dehydro-3-deoxy-D-xylonate <=> 2,5-Dioxopentanoate. 2-Dehydro-3-deoxy-D-xylonate <=> 2,5-Dioxopentanoate + H2O (R09186, EC 4.2.1.141). Catalysed by 2-dehydro-3-deoxy-D-arabinonate dehydratase: DVA86_22370.
D-Xylose <=> D-Xylulose (R01432, EC 5.3.1.5). Catalysed by xylose isomerase: xylA.
D-Xylose <=> Xylitol. Xylitol + Oxygen <=> D-Xylose + Hydrogen peroxide (R07152, EC 1.1.3.41). Catalysed by alditol oxidase: DVA86_33455.
Cob(I)alamin <=> Cobamide coenzyme. ATP + Cob(I)alamin <=> Triphosphate + Cobamide coenzyme (R01492, EC 2.5.1.17). Catalysed by cob(I)alamin adenosyltransferase: DVA86_08810, DVA86_20775; cob(I)alamin adenosyltransferase: cobO.
Deoxycytidine <=> dCMP. dCMP + H2O <=> Deoxycytidine + Orthophosphate (R01664, EC 3.1.3.5). Catalysed by 5'-nucleotidase: DVA86_02915, DVA86_34020; 5'-nucleotidase: DVA86_18330.
Pyridoxal <=> Pyridoxine. Pyridoxine + NADP+ <=> Pyridoxal + NADPH + H+ (R01708, EC 1.1.1.65). Catalysed by pyridoxine 4-dehydrogenase: DVA86_13525, DVA86_33470.
Pyridoxal <=> Pyridoxamine. Pyridoxamine + H2O + Oxygen <=> Pyridoxal + Ammonia + Hydrogen peroxide (R01710, EC 1.4.3.5). Catalysed by pyridoxamine 5'-phosphate oxidase: pdxH.
Pyridoxal <=> Pyridoxine. Pyridoxine + Oxygen <=> Pyridoxal + Hydrogen peroxide (R01711, EC 1.4.3.5). Catalysed by pyridoxamine 5'-phosphate oxidase: pdxH.
(R)-S-Lactoylglutathione <=> (R)-Lactate. (R)-S-Lactoylglutathione + H2O <=> Glutathione + (R)-Lactate (R01736, EC 3.1.2.6). Catalysed by hydroxyacylglutathione hydrolase: DVA86_06665.
O-Acetyl-L-homoserine <=> L-Homocysteine. O-Acetyl-L-homoserine + Thiosulfate + Thioredoxin + H+ <=> L-Homocysteine + Sulfite + Thioredoxin disulfide + Acetate (R02026). Catalysed by cystathionine gamma-synthase: DVA86_15275.
Imidazole-4-acetaldehyde <=> Imidazole-4-acetate. Imidazole-4-acetaldehyde + NAD+ + H2O <=> Imidazole-4-acetate + NADH + H+ (R04065, EC 1.2.1.3). Catalysed by aldehyde dehydrogenase (NAD+): DVA86_08720, DVA86_13995, DVA86_15615, DVA86_16525, DVA86_18505.
Mannitol <=> D-Mannitol 1-phosphate. D-Mannitol 1-phosphate + H2O <=> Mannitol + Orthophosphate (R02167, EC 3.1.3.22). Catalysed by mannitol-1-/sugar-/sorbitol-6-phosphatase: DVA86_05220, DVA86_22025.
Nicotinamide-beta-riboside <=> Nicotinamide. Nicotinamide-beta-riboside + Orthophosphate <=> Nicotinamide + alpha-D-Ribose 1-phosphate (R02294, EC 2.4.2.1). Catalysed by purine-nucleoside phosphorylase: DVA86_15585.
Nicotinamide-beta-riboside <=> Nicotinamide D-ribonucleotide. Nicotinamide D-ribonucleotide + H2O <=> Nicotinamide-beta-riboside + Orthophosphate (R02323, EC 3.1.3.5). Catalysed by 5'-nucleotidase: DVA86_02915, DVA86_34020; 5'-nucleotidase: DVA86_18330.
Nicotinamide D-ribonucleotide <=> NAD+. NAD+ + H2O <=> AMP + Nicotinamide D-ribonucleotide (R00103, EC 3.6.1.22). Catalysed by NAD+ diphosphatase: DVA86_01680.
Nicotinamide D-ribonucleotide <=> NAD+. ATP + Nicotinamide D-ribonucleotide <=> Diphosphate + NAD+ (R00137, EC 2.7.7.18). Catalysed by nicotinate-nucleotide adenylyltransferase: DVA86_14640.
Nicotinamide D-ribonucleotide <=> Nicotinate D-ribonucleotide. Nicotinamide D-ribonucleotide + H2O <=> Nicotinate D-ribonucleotide + Ammonia (R02322, EC 3.5.1.42). Catalysed by nicotinamide-nucleotide amidase: DVA86_26040.
L-Rhamnose <=> L-Rhamnulose (R02437, EC 5.3.1.14). Catalysed by L-rhamnose isomerase / sugar isomerase: rhaI (DVA86_04725).
L-Rhamnulose <=> L-Rhamnulose 1-phosphate. ATP + L-Rhamnulose <=> ADP + L-Rhamnulose 1-phosphate (R03014, EC 2.7.1.5). Catalysed by rhamnulokinase: DVA86_04735.
Deoxycytidine <=> Deoxyuridine. Deoxycytidine + H2O <=> Deoxyuridine + Ammonia (R02485, EC 3.5.4.5). Catalysed by cytidine deaminase: DVA86_02970, DVA86_28495.
Deoxyuridine <=> dUMP. ATP + Deoxyuridine <=> ADP + dUMP (R02099, EC 2.7.1.21). Catalysed by thymidine kinase: DVA86_12865.
Deoxyuridine <=> dUMP. dUMP + H2O <=> Deoxyuridine + Orthophosphate (R02102, EC 3.1.3.5). Catalysed by 5'-nucleotidase: DVA86_02915, DVA86_34020; 5'-nucleotidase: DVA86_18330.
Deoxyuridine <=> Uracil. Deoxyuridine + Orthophosphate <=> Uracil + 2-Deoxy-D-ribose 1-phosphate (R02484, EC 2.4.2.4, 2.4.2.1). Catalysed by thymidine phosphorylase: DVA86_28490; purine-nucleoside phosphorylase: DVA86_15585.
beta-D-Fructose 6-phosphate <=> alpha-D-Glucose 6-phosphate. alpha-D-Glucose 6-phosphate <=> beta-D-Fructose 6-phosphate (R02740, EC 5.3.1.9). Catalysed by glucose-6-phosphate isomerase: DVA86_10350.
2-Deoxy-D-ribose 1-phosphate <=> 2-Deoxy-D-ribose 5-phosphate (R02749, EC 5.4.2.7). Catalysed by phosphopentomutase: DVA86_11690.
2-Deoxy-D-ribose 5-phosphate <=> D-Glyceraldehyde 3-phosphate. 2-Deoxy-D-ribose 5-phosphate <=> D-Glyceraldehyde 3-phosphate + Acetaldehyde (R01066, EC 4.1.2.4). Catalysed by deoxyribose-phosphate aldolase: deoC (DVA86_08715), deoC (DVA86_15610).
2-Deoxy-D-ribose 5-phosphate <=> Deoxyribose. 2-Deoxy-D-ribose 5-phosphate + ADP <=> Deoxyribose + ATP (R02750, EC 2.7.1.15). Catalysed by ribokinase: rbsK.
3-Oxoacyl-[acyl-carrier protein] <=> (3R)-3-Hydroxyacyl-[acyl-carrier protein]. (3R)-3-Hydroxyacyl-[acyl-carrier protein] + NADP+ <=> 3-Oxoacyl-[acyl-carrier protein] + NADPH + H+ (R02767, EC 1.1.1.100). Catalysed by 3-oxoacyl-[acyl-carrier protein] reductase: DVA86_03530, DVA86_07625, DVA86_07795, DVA86_10790, fabG, DVA86_16840, DVA86_17710, DVA86_19190, DVA86_26665.
UDP-N-acetylmuramoyl-L-alanine <=> UDP-N-acetylmuramoyl-L-alanyl-D-glutamate. ATP + UDP-N-acetylmuramoyl-L-alanine + D-Glutamate <=> ADP + Orthophosphate + UDP-N-acetylmuramoyl-L-alanyl-D-glutamate (R02783, EC 6.3.2.9). Catalysed by UDP-N-acetylmuramoylalanine--D-glutamate ligase: DVA86_08305.
UDP-N-acetylmuramoyl-L-alanyl-gamma-D-glutamyl-L-lysine <=> UDPMurNAc(oyl-L-Ala-D-gamma-Glu-L-Lys-D-Ala-D-Ala). ATP + UDP-N-acetylmuramoyl-L-alanyl-gamma-D-glutamyl-L-lysine + D-Alanyl-D-alanine <=> ADP + Orthophosphate + UDPMurNAc(oyl-L-Ala-D-gamma-Glu-L-Lys-D-Ala-D-Ala) (R04573, EC 6.3.2.10). Catalysed by UDP-N-acetylmuramoyl-tripeptide--D-alanyl-D-alanine ligase: DVA86_08295.
UDPMurNAc(oyl-L-Ala-D-gamma-Glu-L-Lys-D-Ala-D-Ala) <=> MurAc(oyl-L-Ala-D-gamma-Glu-L-Lys-D-Ala-D-Ala)-diphospho-undecaprenol. UDPMurNAc(oyl-L-Ala-D-gamma-Glu-L-Lys-D-Ala-D-Ala) + di-trans,poly-cis-Undecaprenyl phosphate <=> UMP + MurAc(oyl-L-Ala-D-gamma-Glu-L-Lys-D-Ala-D-Ala)-diphospho-undecaprenol (R05629, EC 2.7.8.13). Catalysed by phospho-N-acetylmuramoyl-pentapeptide-transferase: DVA86_08300.
MurAc(oyl-L-Ala-D-gamma-Glu-L-Lys-D-Ala-D-Ala)-diphospho-undecaprenol <=> Undecaprenyl-diphospho-N-acetylmuramoyl-(N-acetylglucosamine)-L-alanyl-gamma-D-glutamyl-L-lysyl-D-alanyl-D-alanine. MurAc(oyl-L-Ala-D-gamma-Glu-L-Lys-D-Ala-D-Ala)-diphospho-undecaprenol + UDP-N-acetyl-alpha-D-glucosamine <=> Undecaprenyl-diphospho-N-acetylmuramoyl-(N-acetylglucosamine)-L-alanyl-gamma-D-glutamyl-L-lysyl-D-alanyl-D-alanine + UDP (R05662, EC 2.4.1.227). Catalysed by UDP-N-acetylglucosamine--N-acetylmuramyl-(pentapeptide) pyrophosphoryl-undecaprenol N-acetylglucosamine transferase: murG.
Undecaprenyl-diphospho-N-acetylmuramoyl-(N-acetylglucosamine)-L-alanyl-gamma-D-glutamyl-L-lysyl-D-alanyl-D-alanine <=> Undecaprenyl-diphospho-N-acetylmuramoyl-(N-acetylglucosamine)-L-alanyl-D-isoglutaminyl-L-lysyl-D-alanyl-D-alanine. ATP + Undecaprenyl-diphospho-N-acetylmuramoyl-(N-acetylglucosamine)-L-alanyl-gamma-D-glutamyl-L-lysyl-D-alanyl-D-alanine + Ammonia <=> ADP + Orthophosphate + Undecaprenyl-diphospho-N-acetylmuramoyl-(N-acetylglucosamine)-L-alanyl-D-isoglutaminyl-L-lysyl-D-alanyl-D-alanine (R05030, EC 6.3.5.13). Catalysed by lipid II isoglutaminyl synthase (glutamine-hydrolysing): DVA86_15200; lipid II isoglutaminyl synthase (glutamine-hydrolysing): DVA86_15205.
XTP <=> Xanthosine 5'-phosphate. XTP + H2O <=> Xanthosine 5'-phosphate + Diphosphate (R02720, EC 3.6.1.66). Catalysed by XTP/dITP diphosphohydrolase: rdgB.
Pantetheine <=> Pantetheine 4'-phosphate. ATP + Pantetheine <=> ADP + Pantetheine 4'-phosphate (R02971, EC 2.7.1.33). Catalysed by type I pantothenate kinase: DVA86_04770; type III pantothenate kinase: DVA86_30295.
UDP-N-acetylmuramoyl-L-alanine <=> UDP-N-acetylmuramate. ATP + UDP-N-acetylmuramate + L-Alanine <=> ADP + Orthophosphate + UDP-N-acetylmuramoyl-L-alanine (R03193, EC 6.3.2.8). Catalysed by UDP-N-acetylmuramate--alanine ligase: DVA86_09595.
O-Acetyl-L-homoserine <=> L-Cystathionine. O-Acetyl-L-homoserine + L-Cysteine <=> L-Cystathionine + Acetate (R03217, EC 2.5.1.48). Catalysed by cystathionine gamma-synthase: DVA86_15275.
4-Trimethylammoniobutanal <=> 4-Trimethylammoniobutanoate. 4-Trimethylammoniobutanal + NAD+ + H2O <=> 4-Trimethylammoniobutanoate + NADH + H+ (R03283, EC 1.2.1.3). Catalysed by aldehyde dehydrogenase (NAD+): DVA86_08720, DVA86_13995, DVA86_15615, DVA86_16525, DVA86_18505.
2-Carboxy-2,5-dihydro-5-oxofuran-2-acetate <=> 3-Carboxy-cis,cis-muconate (R03307, EC 5.5.1.2). Catalysed by 3-carboxy-cis,cis-muconate cycloisomerase: pcaB (DVA86_00580), DVA86_33340.
3-Carboxy-cis,cis-muconate <=> 3,4-Dihydroxybenzoate. 3,4-Dihydroxybenzoate + Oxygen <=> 3-Carboxy-cis,cis-muconate (R01631, EC 1.13.11.3). Catalysed by protocatechuate 3,4-dioxygenase, alpha subunit: pcaG (DVA86_00585); protocatechuate 3,4-dioxygenase, beta subunit: pcaH (DVA86_00590).
2-Carboxy-2,5-dihydro-5-oxofuran-2-acetate <=> 2-Oxo-2,3-dihydrofuran-5-acetate. 2-Carboxy-2,5-dihydro-5-oxofuran-2-acetate <=> 2-Oxo-2,3-dihydrofuran-5-acetate + CO2 (R03470, EC 4.1.1.44). Catalysed by 4-carboxymuconolactone decarboxylase: pcaC (DVA86_02530); 3-oxoadipate enol-lactonase / 4-carboxymuconolactone decarboxylase: pcaC, DVA86_00575.
Carbamate <=> Carbamoyl phosphate. ATP + Carbamate <=> ADP + Carbamoyl phosphate (R01395, EC 6.3.5.5). Catalysed by carbamoyl-phosphate synthase large subunit: DVA86_06805; carbamoyl-phosphate synthase small subunit: DVA86_06800.
D-Allose 6-phosphate <=> D-Allulose 6-phosphate (R09030, EC 5.3.1.6). Catalysed by ribose 5-phosphate isomerase B: DVA86_16470, DVA86_33555.
L-Selenocysteine <=> L-Alanine + Hydrogen selenide. L-Selenocysteine + Reduced acceptor <=> Hydrogen selenide + L-Alanine + Acceptor (R03599, EC 4.4.1.16). Catalysed by cysteine desulfurase / selenocysteine lyase: DVA86_10490.
Hydrogen selenide <=> Selenophosphoric acid. ATP + Hydrogen selenide + H2O <=> AMP + Selenophosphoric acid + Orthophosphate (R03595, EC 2.7.9.3). Catalysed by selenide, water dikinase: selD (DVA86_27130).
Selenophosphoric acid <=> L-Selenocysteinyl-tRNA(Sec). L-Seryl-tRNA(Sec) + Selenophosphoric acid <=> L-Selenocysteinyl-tRNA(Sec) + Orthophosphate (R08219, EC 2.9.1.1). Catalysed by L-seryl-tRNA(Ser) seleniumtransferase: DVA86_27135.
2-Dehydro-3-deoxy-L-fuconate <=> L-Fuconate. L-Fuconate <=> 2-Dehydro-3-deoxy-L-fuconate + H2O (R03688, EC 4.2.1.68). Catalysed by L-fuconate dehydratase: DVA86_22390.
Phylloquinone <=> Phylloquinol. Phylloquinone + NADH + H+ <=> Phylloquinol + NAD+ (R03816, EC 1.6.5.2). Catalysed by NAD(P)H dehydrogenase (quinone): DVA86_05845; NAD(P)H dehydrogenase (quinone): DVA86_23825; NAD(P)H dehydrogenase (quinone): DVA86_23840.
Glutaminyl-tRNA <=> L-Glutamyl-tRNA(Gln). Glutaminyl-tRNA + L-Glutamate + Orthophosphate + ADP <=> L-Glutamyl-tRNA(Gln) + L-Glutamine + ATP + H2O (R03905, EC 6.3.5.7). Catalysed by aspartyl-tRNA(Asn)/glutamyl-tRNA(Gln) amidotransferase subunit A: DVA86_18580, DVA86_25255; aspartyl-tRNA(Asn)/glutamyl-tRNA(Gln) amidotransferase subunit B: DVA86_18590; aspartyl-tRNA(Asn)/glutamyl-tRNA(Gln) amidotransferase subunit C: DVA86_18575.
2-Hydroxyglutarate <=> 2-Hydroxyglutaryl-CoA. Acetyl-CoA + 2-Hydroxyglutarate <=> Acetate + 2-Hydroxyglutaryl-CoA (R04000, EC 2.8.3.12). Catalysed by glutaconate CoA-transferase, subunit B: DVA86_00595, DVA86_07145.
3-Hydroxyisovaleryl-CoA <=> 3-Methylcrotonyl-CoA. 3-Hydroxyisovaleryl-CoA <=> 3-Methylcrotonyl-CoA + H2O (R04137, EC 4.2.1.17). Catalysed by enoyl-CoA hydratase: DVA86_07125, DVA86_07155, DVA86_16875; 3-hydroxyacyl-CoA dehydrogenase / enoyl-CoA hydratase / 3-hydroxybutyryl-CoA epimerase: DVA86_07845.
Globoside <=> alpha-D-Galactosyl-(1->4)-beta-D-galactosyl-(1->4)-beta-D-glucosyl-(1<->1)-ceramide. alpha-D-Galactosyl-(1->4)-beta-D-galactosyl-(1->4)-beta-D-glucosyl-(1<->1)-ceramide + N-Acetyl-D-galactosamine <=> Globoside + H2O (R04184, EC 3.2.1.52). Catalysed by hexosaminidase: DVA86_11335, DVA86_11985, DVA86_27025.
alpha-D-Galactosyl-(1->4)-beta-D-galactosyl-(1->4)-beta-D-glucosyl-(1<->1)-ceramide <=> Lactosylceramide. alpha-D-Galactosyl-(1->4)-beta-D-galactosyl-(1->4)-beta-D-glucosyl-(1<->1)-ceramide + H2O <=> D-Galactose + Lactosylceramide (R03618, EC 3.2.1.22). Catalysed by alpha-galactosidase: DVA86_20185; alpha-galactosidase: DVA86_21705.
(2S,3S)-3-Hydroxy-2-methylbutanoyl-CoA <=> 2-Methylacetoacetyl-CoA. (2S,3S)-3-Hydroxy-2-methylbutanoyl-CoA + NAD+ <=> 2-Methylacetoacetyl-CoA + NADH + H+ (R04203, EC 1.1.1.35). Catalysed by 3-hydroxyacyl-CoA dehydrogenase / enoyl-CoA hydratase / 3-hydroxybutyryl-CoA epimerase: DVA86_07845.
(2S,3S)-3-Hydroxy-2-methylbutanoyl-CoA <=> 2-Methylbut-2-enoyl-CoA. (2S,3S)-3-Hydroxy-2-methylbutanoyl-CoA <=> 2-Methylbut-2-enoyl-CoA + H2O (R04204, EC 4.2.1.17). Catalysed by enoyl-CoA hydratase: DVA86_07125, DVA86_07155, DVA86_16875; 3-hydroxyacyl-CoA dehydrogenase / enoyl-CoA hydratase / 3-hydroxybutyryl-CoA epimerase: DVA86_07845.
2-Methylbut-2-enoyl-CoA <=> (S)-2-Methylbutanoyl-CoA. (S)-2-Methylbutanoyl-CoA + Acceptor <=> 2-Methylbut-2-enoyl-CoA + Reduced acceptor (R03172, EC 1.3.8.5, 1.3.8.7). Catalysed by acyl-CoA dehydrogenase: DVA86_07135, DVA86_16595, DVA86_22250; short-chain 2-methylacyl-CoA dehydrogenase: DVA86_11995.
4-Hydroxyphenylethanol <=> 4-Hydroxyphenylacetaldehyde. 4-Hydroxyphenylethanol + NAD+ <=> 4-Hydroxyphenylacetaldehyde + NADH + H+ (R04304, EC 1.1.1.90). Catalysed by aryl-alcohol dehydrogenase: DVA86_16630.
O-1-Alk-1-enyl-2-acyl-sn-glycero-3-phosphoethanolamine <=> 1-Alkenyl-2-acylglycerol. O-1-Alk-1-enyl-2-acyl-sn-glycero-3-phosphoethanolamine + H2O <=> 1-Alkenyl-2-acylglycerol + Ethanolamine phosphate (R07381, EC 3.1.4.3). Catalysed by phospholipase C: DVA86_00175.
N-Acetyl-D-galactosaminyl-(N-acetylneuraminyl)-D-galactosyl-D-glucosylceramide <=> GM3. N-Acetyl-D-galactosaminyl-(N-acetylneuraminyl)-D-galactosyl-D-glucosylceramide + H2O <=> GM3 + N-Acetyl-D-galactosamine (R04586, EC 3.2.1.52). Catalysed by hexosaminidase: DVA86_11335, DVA86_11985, DVA86_27025.
GM3 <=> Lactosylceramide. Lactosylceramide + N-Acetylneuraminate <=> GM3 + H2O (R03491, EC 3.2.1.18). Catalysed by sialidase-1: DVA86_09365, DVA86_13855.
Phenylpropanoate <=> cis-3-(Carboxy-ethyl)-3,5-cyclo-hexadiene-1,2-diol. Phenylpropanoate + Oxygen + NADH + H+ <=> cis-3-(Carboxy-ethyl)-3,5-cyclo-hexadiene-1,2-diol + NAD+ (R06782, EC 1.14.12.19). Catalysed by 3-phenylpropionate/trans-cinnamate dioxygenase ferredoxin reductase component: DVA86_08195, DVA86_21045; 3-phenylpropionate/trans-cinnamate dioxygenase ferredoxin component: DVA86_10480, DVA86_30935.
5-Hydroxyindoleacetaldehyde <=> 5-Hydroxyindoleacetate. 5-Hydroxyindoleacetaldehyde + NAD+ + H2O <=> 5-Hydroxyindoleacetate + H+ + NADH (R04903, EC 1.2.1.3). Catalysed by aldehyde dehydrogenase (NAD+): DVA86_08720, DVA86_13995, DVA86_15615, DVA86_16525, DVA86_18505.
5-Hydroxykynurenamine <=> 5-Hydroxykynurenine. 5-Hydroxykynurenamine + CO2 <=> 5-Hydroxykynurenine (R04909, EC 4.1.1.28). Catalysed by aromatic-L-amino-acid/L-tryptophan decarboxylase: DVA86_03430, DVA86_05170.
Se-Methyl-L-selenocysteine <=> Methaneselenol. Se-Methyl-L-selenocysteine + H2O <=> Pyruvate + Ammonia + Methaneselenol (R09366, EC 4.4.1.1). Catalysed by cystathionine gamma-lyase: DVA86_29810.
L-Selenocysteine <=> L-Selenocystathionine. O-Phosphorylhomoserine + L-Selenocysteine <=> L-Selenocystathionine + Orthophosphate (R04944, EC 2.5.1.48). Catalysed by cystathionine gamma-synthase: DVA86_15275.
L-Selenocystathionine <=> Selenohomocysteine. L-Selenocystathionine + H2O <=> Selenohomocysteine + Ammonia + Pyruvate (R04941, EC 4.4.1.13). Catalysed by cysteine-S-conjugate beta-lyase: DVA86_20910.
Selenohomocysteine <=> L-Selenomethionine. Selenohomocysteine + 5-Methyltetrahydropteroyltri-L-glutamate <=> L-Selenomethionine + Tetrahydropteroyltri-L-glutamate (R09365, EC 2.1.1.13, 2.1.1.14). Catalysed by 5-methyltetrahydrofolate--homocysteine methyltransferase: metH; 5-methyltetrahydropteroyltriglutamate--homocysteine methyltransferase: DVA86_34845.
L-Selenomethionine <=> Methaneselenol. L-Selenomethionine + H2O <=> Methaneselenol + Ammonia + 2-Oxobutanoate (R04770, EC 4.4.1.1, 4.4.1.11). Catalysed by cystathionine gamma-lyase: DVA86_29810; methionine-gamma-lyase: DVA86_15030.
L-Selenomethionine <=> Selenomethionyl-tRNA(Met). ATP + L-Selenomethionine + tRNA(Met) <=> AMP + Diphosphate + Selenomethionyl-tRNA(Met) (R04773, EC 6.1.1.10). Catalysed by methionyl-tRNA synthetase: DVA86_02765, DVA86_26165.
L-Selenocysteine <=> L-Selenocystathionine. O-Succinyl-L-homoserine + L-Selenocysteine <=> L-Selenocystathionine + Succinate (R04946, EC 2.5.1.48). Catalysed by cystathionine gamma-synthase: DVA86_15275.
GA2 <=> Lactosylceramide. GA2 + H2O <=> Lactosylceramide + N-Acetyl-D-galactosamine (R03492, EC 3.2.1.52). Catalysed by hexosaminidase: DVA86_11335, DVA86_11985, DVA86_27025.
trans-3-Chloroacrylic acid <=> trans-3-Chloroallyl aldehyde. trans-3-Chloroallyl aldehyde + H2O <=> trans-3-Chloroacrylic acid + 2 H+ (R05237, EC 1.2.1.3). Catalysed by aldehyde dehydrogenase (NAD+): DVA86_08720, DVA86_13995, DVA86_15615, DVA86_16525, DVA86_18505.
trans-3-Chloroallyl aldehyde <=> trans-3-Chloro-2-propene-1-ol. trans-3-Chloro-2-propene-1-ol + NAD+ <=> trans-3-Chloroallyl aldehyde + NADH + H+ (R05233, EC 1.1.1.1). Catalysed by alcohol dehydrogenase, propanol-preferring: DVA86_02025.
cis-3-Chloroacrylic acid <=> cis-3-Chloroallyl aldehyde. cis-3-Chloroallyl aldehyde + H2O <=> cis-3-Chloroacrylic acid + 2 H+ (R05238, EC 1.2.1.3). Catalysed by aldehyde dehydrogenase (NAD+): DVA86_08720, DVA86_13995, DVA86_15615, DVA86_16525, DVA86_18505.
cis-3-Chloroallyl aldehyde <=> cis-3-Chloro-2-propene-1-ol. cis-3-Chloro-2-propene-1-ol + NAD+ <=> cis-3-Chloroallyl aldehyde + NADH + H+ (R05234, EC 1.1.1.1). Catalysed by alcohol dehydrogenase, propanol-preferring: DVA86_02025.
Chloroacetic acid <=> Chloroacetaldehyde. Chloroacetaldehyde + NAD+ + H2O <=> Chloroacetic acid + NADH + H+ (R05286, EC 1.2.1.3). Catalysed by aldehyde dehydrogenase (NAD+): DVA86_08720, DVA86_13995, DVA86_15615, DVA86_16525, DVA86_18505.
Chloroacetic acid <=> Glycolate. Chloroacetic acid + H2O <=> Glycolate + Hydrochloric acid (R05287, EC 3.8.1.2, 3.8.1.3). Catalysed by 2-haloacid dehalogenase: DVA86_23170, DVA86_30180; haloacetate dehalogenase: DVA86_02435, DVA86_32790.
Adipate semialdehyde <=> Adipate. Adipate semialdehyde + NADP+ + H2O <=> Adipate + NADPH + H+ (R05099, EC 1.2.1.4). Catalysed by NADP-dependent aldehyde dehydrogenase: DVA86_30400.
cis-2-Chloro-4-carboxymethylenebut-2-en-1,4-olide <=> 2-Chloromaleylacetate. cis-2-Chloro-4-carboxymethylenebut-2-en-1,4-olide + H2O <=> 2-Chloromaleylacetate (R05511, EC 3.1.1.45). Catalysed by carboxymethylenebutenolidase: DVA86_19380, DVA86_28935.
D-Galactarate <=> 5-Dehydro-4-deoxy-D-glucarate. D-Galactarate <=> 5-Dehydro-4-deoxy-D-glucarate + H2O (R05608, EC 4.2.1.42). Catalysed by L-talarate/galactarate dehydratase: DVA86_31615.
Cobalt-precorrin 3 <=> Cobalt-precorrin 4. Cobalt-precorrin 3 + S-Adenosyl-L-methionine <=> Cobalt-precorrin 4 + S-Adenosyl-L-homocysteine (R05809, EC 2.1.1.131). Catalysed by precorrin-2 C20-methyltransferase / precorrin-3B C17-methyltransferase: DVA86_34575; cobalt-precorrin 5A hydrolase / cobalt-factor III methyltransferase / precorrin-3B C17-methyltransferase: DVA86_30360.
L-Allothreonine <=> Glycine. L-Allothreonine <=> Glycine + Acetaldehyde (R06171, EC 4.1.2.48). Catalysed by threonine aldolase: DVA86_04340.
(R,R)-Tartaric acid <=> 2-Hydroxy-3-oxosuccinate. (R,R)-Tartaric acid + NAD+ <=> 2-Hydroxy-3-oxosuccinate + NADH + H+ (R06180, EC 1.1.1.93). Catalysed by tartrate dehydrogenase/decarboxylase / D-malate dehydrogenase: DVA86_02425.
(R)-Lipoate <=> Lipoyl-AMP. ATP + (R)-Lipoate <=> Diphosphate + Lipoyl-AMP (R07770, EC 6.3.1.20). Catalysed by lipoate---protein ligase: DVA86_00415.
3-Fluoro-cis,cis-muconate <=> 4-Fluoromuconolactone (R08116, EC 5.5.1.1). Catalysed by muconate cycloisomerase: DVA86_03975.
4-Fluoromuconolactone <=> 2-Maleylacetate. 4-Fluoromuconolactone + H2O <=> 2-Maleylacetate + Hydrofluoric acid (R08121, EC 3.1.1.45). Catalysed by carboxymethylenebutenolidase: DVA86_19380, DVA86_28935.
1D-chiro-Inositol <=> 1-Keto-D-chiro-inositol. 1D-chiro-Inositol + NAD+ <=> 1-Keto-D-chiro-inositol + NADH + H+ (R09951, EC 1.1.1.369). Catalysed by myo-inositol 2-dehydrogenase / D-chiro-inositol 1-dehydrogenase: DVA86_12145, DVA86_17825.
Linamarin <=> Acetone cyanohydrin. Linamarin + H2O <=> Acetone cyanohydrin + beta-D-Glucose (R10040, EC 3.2.1.21). Catalysed by beta-glucosidase: DVA86_27235; beta-glucosidase: DVA86_00250, DVA86_02285, DVA86_11915, DVA86_27215.
(S)-2-Aminobutanoate <=> 2-Oxobutanoate. (S)-2-Aminobutanoate + 2-Oxoglutarate <=> 2-Oxobutanoate + L-Glutamate (R10991, EC 2.6.1.42). Catalysed by branched-chain amino acid aminotransferase: DVA86_06480, DVA86_29280.
(R)-Lipoate <=> Enzyme N6-(lipoyl)lysine. ATP + (R)-Lipoate + [Lipoyl-carrier protein]-L-lysine <=> Protein N6-(lipoyl)lysine + AMP + Diphosphate (R11143, EC 6.3.1.20). Catalysed by lipoate---protein ligase: DVA86_00415.
(R)-Lipoate <=> Lipoylprotein. ATP + (R)-Lipoate + Glycine cleavage system H <=> Lipoylprotein + AMP + Diphosphate (R12433, EC 6.3.1.20). Catalysed by lipoate---protein ligase: DVA86_00415.
Dihydrolipoate <=> Dihydrolipoyl-AMP. ATP + Dihydrolipoate <=> Dihydrolipoyl-AMP + Diphosphate (R12434). Catalysed by lipoate---protein ligase: DVA86_00415.
Bilirubin <=> Biliverdin. Bilirubin + Oxidised coenzyme F420-(gamma-Glu)n <=> Biliverdin + Reduced coenzyme F420-(gamma-Glu)n (R12481, EC 1.3.98.-). Catalysed by F420H(2)-dependent biliverdin reductase: DVA86_03155.
Daidzin <=> Daidzein. Daidzin + H2O <=> Daidzein + beta-D-Glucose (R13051, EC 3.2.1.21). Catalysed by beta-glucosidase: DVA86_27235; beta-glucosidase: DVA86_00250, DVA86_02285, DVA86_11915, DVA86_27215.
Acyl-[acyl-carrier protein] + Malonyl-[acyl-carrier protein] <=> 3-Oxoacyl-[acyl-carrier protein] + CO2 + Acyl-carrier protein (R02768, EC 2.3.1.179). Catalysed by 3-oxoacyl-[acyl-carrier-protein] synthase II: DVA86_13720, DVA86_18055, DVA86_21655, DVA86_21660.

## Other genes on the map
DVA86_30550: acyl-CoA desaturase [K00507; EC 1.14.19.1]
DVA86_32000: acyl-CoA desaturase [K00507; EC 1.14.19.1]
atpB (DVA86_20695): (GenBank) ATP synthase F0 subunit [K02108]
atpE (DVA86_20700): (GenBank) ATP synthase F0 subunit [K02110]
DVA86_20715: F0F1 ATP synthase subunit alpha [K02111; EC 7.1.2.2, 7.2.2.1]
atpD (DVA86_20725): (GenBank) F0F1 ATP synthase subunit beta [K02112; EC 7.1.2.2, 7.2.2.1]
DVA86_20710: F0F1 ATP synthase subunit delta [K02113]
DVA86_20730: F0F1 ATP synthase subunit epsilon [K02114]
DVA86_20720: F0F1 ATP synthase subunit gamma [K02115]
ctaD (DVA86_13920): (GenBank) cytochrome c oxidase subunit I [K02274; EC 7.1.1.9]
ctaD (DVA86_16365): (GenBank) cytochrome c oxidase subunit I [K02274; EC 7.1.1.9]
coxB (DVA86_09105): (GenBank) cytochrome c oxidase subunit II [K02275; EC 7.1.1.9]
DVA86_09080: heme-copper oxidase subunit III [K02276; EC 7.1.1.9]
DVA86_07610: transport protein RbsD/FucU [K02431; EC 5.1.3.29]
DVA86_08285: cell division protein [K03587; EC 3.4.16.4]
DVA86_07705: NAD(P)/FAD-dependent oxidoreductase [K03885; EC 1.6.5.9]
DVA86_16250: oxidoreductase [K03885; EC 1.6.5.9]
DVA86_24275: NAD(P)/FAD-dependent oxidoreductase [K03885; EC 1.6.5.9]
DVA86_34215: NAD(P)/FAD-dependent oxidoreductase [K03885; EC 1.6.5.9]
DVA86_09075: cystathionine beta-lyase [K03889; EC 7.1.1.8]
DVA86_09070: Rieske (2Fe-2S) protein [K03890; EC 7.1.1.8]
DVA86_08625: ubiquinol-cytochrome c reductase cytochrome b subunit [K03891; EC 7.1.1.8]
DVA86_09065: cytochrome bc complex cytochrome b subunit [K03891; EC 7.1.1.8]
DVA86_16375: ubiquinol-cytochrome c reductase cytochrome b subunit [K03891; EC 7.1.1.8]
DVA86_13220: penicillin-binding protein 2 [K05364]
DVA86_31165: penicillin-binding protein [K05366; EC 2.4.99.28, 3.4.16.4]
mrdA (DVA86_17475): (GenBank) penicillin-binding protein 2 [K05515; EC 3.4.16.4]
DVA86_09890: D-alanyl-D-alanine carboxypeptidase [K07258; EC 3.4.16.4]
DVA86_14085: D-alanyl-D-alanine carboxypeptidase [K07258; EC 3.4.16.4]
DVA86_19930: D-alanyl-D-alanine carboxypeptidase [K07258; EC 3.4.16.4]
dacB (DVA86_26755): (GenBank) D-alanyl-D-alanine carboxypeptidase/D-alanyl-D-alanine-endopeptidase [K07259; EC 3.4.16.4, 3.4.21.-]
DVA86_13420: L-lysine 6-monooxygenase [K10531; EC 1.14.13.195, 1.14.13.196]
DVA86_21940: L-lysine 6-monooxygenase [K10531; EC 1.14.13.195, 1.14.13.196]
DVA86_10110: DoxX family protein [K16937; EC 1.8.5.2]
DVA86_03350: flavin reductase [K21297; EC 1.5.1.36]
DVA86_09095: cytochrome c oxidase subunit 4 [K27109; EC 7.1.1.9]

## Modules complete in this genome
Valine/isoleucine biosynthesis, pyruvate => valine / 2-oxobutanoate => isoleucine (M00019)
Serine biosynthesis, glycerate-3P => serine (M00020)
GABA (gamma-Aminobutyrate) shunt (M00027)
Riboflavin biosynthesis, plants and bacteria, GTP => riboflavin/FMN/FAD (M00125)
C10-C20 isoprenoid biosynthesis, bacteria (M00364)
C10-C20 isoprenoid biosynthesis, archaea (M00365)
Histidine biosynthesis, PRPP => histidine (M00026)
Ornithine biosynthesis, glutamate => ornithine (M00028)
De novo purine biosynthesis, PRPP + glutamine => IMP (M00048)
Adenine ribonucleotide biosynthesis, IMP => ADP,ATP (M00049)
Guanine ribonucleotide biosynthesis, IMP => GDP,GTP (M00050)
Pyrimidine ribonucleotide biosynthesis, UMP => UDP/UTP,CDP/CTP (M00052)
Polyamine biosynthesis, arginine => ornithine => putrescine (M00134)
Ectoine biosynthesis, aspartate => ectoine (M00033)
Deoxyribonucleotide biosynthesis, ADP/GDP/CDP/UDP => dATP/dGTP/dCTP/dUTP (M00053)
beta-Oxidation, acyl-CoA synthesis (M00086)
Cysteine biosynthesis, homocysteine + serine => cysteine (M00338)
NADH:quinone oxidoreductase, prokaryotes (M00144)
Succinate dehydrogenase, prokaryotes (M00149)
Citrate cycle, first carbon oxidation, oxaloacetate => 2-oxoglutarate (M00010)
Citrate cycle, second carbon oxidation, 2-oxoglutarate => oxaloacetate (M00011)
Glyoxylate cycle (M00012)
Glycolysis, core module involving three-carbon compounds (M00002)
Gluconeogenesis, oxaloacetate => fructose-6P (M00003)
Pentose phosphate pathway (Pentose phosphate cycle) (M00004)
PRPP biosynthesis, ribose-5P => PRPP (M00005)
Pentose phosphate pathway, oxidative phase, glucose-6P => ribulose-5P (M00006)
Glycolysis (Embden-Meyerhof pathway), glucose => pyruvate (M00001)
NAD biosynthesis, aspartate => quinolinate => NAD (M00115)
Pentose phosphate pathway, non-oxidative phase, fructose-6P => ribose-5P (M00007)
Citrate cycle (TCA cycle, Krebs cycle) (M00009)
Proline biosynthesis, glutamate => proline (M00015)
Lysine biosynthesis, succinyl-DAP pathway, aspartate => lysine (M00016)
Threonine biosynthesis, aspartate => homoserine => threonine (M00018)
Coenzyme A biosynthesis, pantothenate => CoA (M00120)
Heme biosynthesis, plants and bacteria, glutamate => heme (M00121)
Cobalamin biosynthesis, cobyrinate a,c-diamide => cobalamin (M00122)
Biotin biosynthesis, pimeloyl-ACP/CoA => biotin (M00123)
Lycopene biosynthesis, geranylgeranyl-PP => lycopene (M00097)
Propanoyl-CoA metabolism, propanoyl-CoA => succinyl-CoA (M00741)
Assimilatory sulfate reduction, sulfate => H2S (M00176)
Purine degradation, xanthine => urea (M00546)
Cytochrome bc1 complex respiratory unit (M00151)
Cytochrome c oxidase, prokaryotes (M00155)
Glycine cleavage system (M00621)
Isoleucine biosynthesis, threonine => 2-oxobutanoate => isoleucine (M00570)
F-type ATPase, prokaryotes and chloroplasts (M00157)
Phosphate acetyltransferase-acetate kinase pathway, acetyl-CoA => acetate (M00579)
Leucine biosynthesis, 2-oxoisovalerate => 2-oxoisocaproate (M00432)
CAM (Crassulacean acid metabolism), dark (M00168)
Pyruvate oxidation, pyruvate => acetyl-CoA (M00307)
beta-Oxidation (M00087)
Phosphatidylethanolamine (PE) biosynthesis, PA => PS => PE (M00093)
Siroheme biosynthesis, glutamyl-tRNA => siroheme (M00846)
Lipoic acid biosynthesis, plants and bacteria, octanoyl-ACP => dihydrolipoyl-E2/H (M00881)
Pyrimidine deoxyribonucleotide biosynthesis, UDP => dTTP (M00938)
Betaine degradation, bacteria, betaine => pyruvate (M00975)
Proline degradation, proline => glutamate (M00970)
Proline metabolism (M00972)
Heme biosynthesis, bacteria, glutamyl-tRNA => coproporphyrin III => heme (M00926)
UDP-GlcNAc biosynthesis, prokaryotes, Fru-6P => UDP-GlcNAc (M00909)
Adenine ribonucleotide degradation, AMP => Urate (M00958)
Pyridoxal phosphate biosynthesis, R5P + glyceraldehyde-3P + glutamine => pyridoxal-P (M00916)
Menaquinone biosynthesis, futalosine pathway (M00930)
UDP-MurNAc biosynthesis, Fru-6P => UDP-MurNAc (M00995)
GDP-L-Fuc biosynthesis, GDP-Man => GDP-L-Fuc (M01016)
GDP-Man biosynthesis, Fru-6P => GDP-Man (M01000)
